Transport in an organism or community that the file does not name (part 55 of 103)
Subsystem of modelKMX_Insulin (edkerk/pcSecYeastSpecies), a genome-scale metabolic model of an organism or community that the file does not name. It holds 21468 reactions and 269 genes.
The model file names no subsystems; reactions are grouped by the subsystem or pathway that their identifiers have in BiGG, VMH, KEGG or MetaCyc, so a group may be only a fragment of its pathway.

reaction | equation | compartment | EC | gene rule | PMID
r_1318_17_complex_formation | KLMA_30509_folding [cell envelope] → r 1318 17 complex [cytoplasm] | several | - | - | -
r_1319_17_fwd_complex_formation | KLMA_30509_folding [cell envelope] → r 1319 17 fwd complex [cytoplasm] | several | - | - | -
r_1319_17_rvs_complex_formation | KLMA_30509_folding [cell envelope] → r 1319 17 rvs complex [cytoplasm] | several | - | - | -
r_1327_17_complex_formation | KLMA_30509_folding [cell envelope] → r 1327 17 complex [cytoplasm] | several | - | - | -
r_1330_17_complex_formation | KLMA_30509_folding [cell envelope] → r 1330 17 complex [cytoplasm] | several | - | - | -
r_1332_12_complex_formation | KLMA_30509_folding [cell envelope] → r 1332 12 complex [cytoplasm] | several | - | - | -
r_1342_17_complex_formation | KLMA_30509_folding [cell envelope] → r 1342 17 complex [cytoplasm] | several | - | - | -
r_1345_12_complex_formation | KLMA_30509_folding [cell envelope] → r 1345 12 complex [cytoplasm] | several | - | - | -
r_1354_17_complex_formation | KLMA_30509_folding [cell envelope] → r 1354 17 complex [cytoplasm] | several | - | - | -
r_1356_15_complex_formation | KLMA_30509_folding [cell envelope] → r 1356 15 complex [cytoplasm] | several | - | - | -
r_1357_18_complex_formation | KLMA_30509_folding [cell envelope] → r 1357 18 complex [cytoplasm] | several | - | - | -
r_1361_17_complex_formation | KLMA_30509_folding [cell envelope] → r 1361 17 complex [cytoplasm] | several | - | - | -
r_1363_18_complex_formation | KLMA_30509_folding [cell envelope] → r 1363 18 complex [cytoplasm] | several | - | - | -
r_1364_17_complex_formation | KLMA_30509_folding [cell envelope] → r 1364 17 complex [cytoplasm] | several | - | - | -
r_1365_17_complex_formation | KLMA_30509_folding [cell envelope] → r 1365 17 complex [cytoplasm] | several | - | - | -
r_1367_18_complex_formation | KLMA_30509_folding [cell envelope] → r 1367 18 complex [cytoplasm] | several | - | - | -
r_1368_15_complex_formation | KLMA_30509_folding [cell envelope] → r 1368 15 complex [cytoplasm] | several | - | - | -
r_1369_17_complex_formation | KLMA_30509_folding [cell envelope] → r 1369 17 complex [cytoplasm] | several | - | - | -
r_1371_17_complex_formation | KLMA_30509_folding [cell envelope] → r 1371 17 complex [cytoplasm] | several | - | - | -
r_1373_17_complex_formation | KLMA_30509_folding [cell envelope] → r 1373 17 complex [cytoplasm] | several | - | - | -
r_1374_17_complex_formation | KLMA_30509_folding [cell envelope] → r 1374 17 complex [cytoplasm] | several | - | - | -
r_1375_17_complex_formation | KLMA_30509_folding [cell envelope] → r 1375 17 complex [cytoplasm] | several | - | - | -
r_1376_17_complex_formation | KLMA_30509_folding [cell envelope] → r 1376 17 complex [cytoplasm] | several | - | - | -
r_1377_18_complex_formation | KLMA_30509_folding [cell envelope] → r 1377 18 complex [cytoplasm] | several | - | - | -
r_1378_18_complex_formation | KLMA_30509_folding [cell envelope] → r 1378 18 complex [cytoplasm] | several | - | - | -
r_1379_17_complex_formation | KLMA_30509_folding [cell envelope] → r 1379 17 complex [cytoplasm] | several | - | - | -
r_1394_6_fwd_complex_formation | KLMA_30509_folding [cell envelope] → r 1394 6 fwd complex [cytoplasm] | several | - | - | -
r_1394_6_rvs_complex_formation | KLMA_30509_folding [cell envelope] → r 1394 6 rvs complex [cytoplasm] | several | - | - | -
r_1401_17_complex_formation | KLMA_30509_folding [cell envelope] → r 1401 17 complex [cytoplasm] | several | - | - | -
r_1402_17_complex_formation | KLMA_30509_folding [cell envelope] → r 1402 17 complex [cytoplasm] | several | - | - | -
r_1403_17_complex_formation | KLMA_30509_folding [cell envelope] → r 1403 17 complex [cytoplasm] | several | - | - | -
r_1559_17_complex_formation | KLMA_30509_folding [cell envelope] → r 1559 17 complex [cytoplasm] | several | - | - | -
r_1560_17_complex_formation | KLMA_30509_folding [cell envelope] → r 1560 17 complex [cytoplasm] | several | - | - | -
Importing KLMA_30527 into m | KLMA 30527 peptide [cytoplasm] → KLMA 30527 peptide [mitochondrion] | several | - | - | -
export KLMA_30527 subunit from m | KLMA 30527 subunit [mitochondrion] → KLMA 30527 subunit [cytoplasm] | several | - | - | -
Importing KLMA_30530 into m | KLMA 30530 peptide [cytoplasm] → KLMA 30530 peptide [mitochondrion] | several | - | - | -
export KLMA_30530 subunit from m | KLMA 30530 subunit [mitochondrion] → KLMA 30530 subunit [cytoplasm] | several | - | - | -
KLMA_30539 Signal peptidase | H2O [cytoplasm] + KLMA 30539 translocate 3 [cytoplasm] → KLMA_30539 [endoplasmic reticulum] + KLMA_30539_sp [endoplasmic reticulum] | several | - | - | -
KLMA_30539_ERNG_NG_OSTC_complex ER N-glycosylation | 6 Glucose(3)Mannose(9)GlucoseNAc(2)-PP-dolichol [endoplasmic reticulum] + KLMA_30539 [endoplasmic reticulum] → 6 dolichyl phosphate[endoplasmic reticulum] + KLMA_30539_G3M9 [endoplasmic reticulum] | several | - | - | -
KLMA_30539_export sp to cytosol | KLMA_30539_sp [endoplasmic reticulum] → KLMA 30539 sp [cytoplasm] | several | - | - | -
KLMA 30539 M9 ERADM sec Sbh1p Sss1p Ssh1p Cdc48p Ubx2p Ufd1p Npl4p complex | 8 Ubiquitin for Transfer [cytoplasm] + KLMA_30539_M9_misf_G5 [endoplasmic reticulum] → 8 Ubiquitin [cytoplasm] + KLMA 30539 M9 misf G6 [cytoplasm] | several | - | - | -
KLMA 30539 M9 ERAD sec Dsk2p Rad23p Png1p Uba1p complex | KLMA 30539 M9 misf G6 [cytoplasm] → 12 N-acetyl-alpha-D-glucosamine 1-phosphate [cytoplasm] + 42 D-mannose [endoplasmic reticulum] + KLMA 30539 misfolding [cytoplasm] | several | - | - | -
KLMA 30539 M8 GNG G4 mature GLER COPI formation Arf1p Gea1p Gea2p Rer1p Erd2p Cop1p Sec26p Sec27p Sec21p Ret2p Sec28p Ret3p | 2 H2O [cytoplasm] + 2 GTP [cytoplasm] + KLMA 30539 M8 GNG G4 mature[Golgi] [Golgi] → 2 H+ [cytoplasm] + 2 phosphate [cytoplasm] + 2 GDP [cytoplasm] + KLMA 30539 M8 GNG G4 mature COPI G1 [cytoplasm] | several | - | - | -
KLMA 30539 M8 GNG G4 mature GLER COPI uncoating and fission Rer1p Ret2p Cop1p Sec27p Sec21p Bet1p | KLMA 30539 M8 GNG G4 mature COPI G1 [cytoplasm] → KLMA_30539_mature [endoplasmic reticulum] | several | - | - | -
KLMA_30545 Signal peptidase | H2O [cytoplasm] + KLMA 30545 translocate 3 [cytoplasm] → KLMA_30545 [endoplasmic reticulum] + KLMA_30545_sp [endoplasmic reticulum] | several | - | - | -
KLMA_30545_ERNG_NG_OSTC_complex ER N-glycosylation | 5 Glucose(3)Mannose(9)GlucoseNAc(2)-PP-dolichol [endoplasmic reticulum] + KLMA_30545 [endoplasmic reticulum] → 5 dolichyl phosphate[endoplasmic reticulum] + KLMA_30545_G3M9 [endoplasmic reticulum] | several | - | - | -
KLMA_30545_export sp to cytosol | KLMA_30545_sp [endoplasmic reticulum] → KLMA 30545 sp [cytoplasm] | several | - | - | -
KLMA_30545_M9_Survaliancecplx formation of misfoled protein_Yos9p_Hrd1p_Hrd3p | 8 Ubiquitin for Transfer [cytoplasm] + KLMA_30545_M9_misf_G5 [endoplasmic reticulum] → 8 Ubiquitin [cytoplasm] + KLMA 30545 M9 misf G6 [cytoplasm] | several | - | - | -
KLMA 30545 M9 ERAD sec Dsk2p Rad23p Png1p Uba1p complex | KLMA 30545 M9 misf G6 [cytoplasm] → 10 N-acetyl-alpha-D-glucosamine 1-phosphate [cytoplasm] + 35 D-mannose [endoplasmic reticulum] + KLMA 30545 misfolding [cytoplasm] | several | - | - | -
KLMA 30545 M8 GNG G4 mature transportFromGolgiToOthercompartment | KLMA 30545 M8 GNG G4 mature[Golgi] [Golgi] → KLMA 30545 folding [cytoplasm] | several | - | - | -
KLMA_30583_Post_translation_PSTA_sec_BIP_NEFS_complex | 15 ATP [cytoplasm] + 15 H2O [cytoplasm] + KLMA 30583 translocate 3 [cytoplasm] → 15 H+ [cytoplasm] + 15 ADP [cytoplasm] + 15 phosphate [cytoplasm] + KLMA_30583 [endoplasmic reticulum] | several | - | - | -
KLMA_30583_Survaliancecplx formation of misfoled protein_Yos9p_Hrd1p_Hrd3p | 8 Ubiquitin for Transfer [cytoplasm] + KLMA_30583_misf_G5 [endoplasmic reticulum] → 8 Ubiquitin [cytoplasm] + KLMA 30583 misf G6 [cytoplasm] | several | - | - | -
KLMA 30583 mature LDSV Arf1p Sec3p Sec5p Sec6p Sec8p Sec10p Sec15p Exo70p Exo84p Sec4p Chc1p Clc1p | H2O [cytoplasm] + GTP [cytoplasm] + KLMA 30583 mature[Golgi] [Golgi] → H+ [cytoplasm] + phosphate [cytoplasm] + GDP [cytoplasm] + KLMA_30583_folding [cell envelope] | several | - | - | -
r_1353_2_complex_formation | KLMA_30583_folding [cell envelope] → r 1353 2 complex [cytoplasm] | several | - | - | -
KLMA_30595_Post_translation_PSTA_sec_BIP_NEFS_complex | 17 ATP [cytoplasm] + 17 H2O [cytoplasm] + KLMA 30595 translocate 3 [cytoplasm] → 17 H+ [cytoplasm] + 17 ADP [cytoplasm] + 17 phosphate [cytoplasm] + KLMA_30595 [endoplasmic reticulum] | several | - | - | -
KLMA_30595_Survaliancecplx formation of misfoled protein_Yos9p_Hrd1p_Hrd3p | 8 Ubiquitin for Transfer [cytoplasm] + KLMA_30595_misf_G5 [endoplasmic reticulum] → 8 Ubiquitin [cytoplasm] + KLMA 30595 misf G6 [cytoplasm] | several | - | - | -
KLMA 30595 mature LDSV Arf1p Sec3p Sec5p Sec6p Sec8p Sec10p Sec15p Exo70p Exo84p Sec4p Chc1p Clc1p | H2O [cytoplasm] + GTP [cytoplasm] + KLMA 30595 mature[Golgi] [Golgi] → H+ [cytoplasm] + phosphate [cytoplasm] + GDP [cytoplasm] + KLMA_30595_folding [cell envelope] | several | - | - | -
r_0455_3_complex_formation | KLMA_30595_folding [cell envelope] → r 0455 3 complex [cytoplasm] | several | - | - | -
KLMA_30601_Post_translation_PSTA_sec_BIP_NEFS_complex | 14 ATP [cytoplasm] + 14 H2O [cytoplasm] + KLMA 30601 translocate 3 [cytoplasm] → 14 H+ [cytoplasm] + 14 ADP [cytoplasm] + 14 phosphate [cytoplasm] + KLMA_30601 [endoplasmic reticulum] | several | - | - | -
KLMA_30601_Survaliancecplx formation of misfoled protein_Yos9p_Hrd1p_Hrd3p | 8 Ubiquitin for Transfer [cytoplasm] + KLMA_30601_misf_G5 [endoplasmic reticulum] → 8 Ubiquitin [cytoplasm] + KLMA 30601 misf G6 [cytoplasm] | several | - | - | -
KLMA 30601 mature LDSV Arf1p Sec3p Sec5p Sec6p Sec8p Sec10p Sec15p Exo70p Exo84p Sec4p Chc1p Clc1p | H2O [cytoplasm] + GTP [cytoplasm] + KLMA 30601 mature[Golgi] [Golgi] → H+ [cytoplasm] + phosphate [cytoplasm] + GDP [cytoplasm] + KLMA_30601_folding [cell envelope] | several | - | - | -
r_1383_6_fwd_complex_formation | KLMA_30601_folding [cell envelope] → r 1383 6 fwd complex [cytoplasm] | several | - | - | -
r_1383_6_rvs_complex_formation | KLMA_30601_folding [cell envelope] → r 1383 6 rvs complex [cytoplasm] | several | - | - | -
r_1478_12_fwd_complex_formation | KLMA_30601_folding [cell envelope] → r 1478 12 fwd complex [cytoplasm] | several | - | - | -
r_1478_12_rvs_complex_formation | KLMA_30601_folding [cell envelope] → r 1478 12 rvs complex [cytoplasm] | several | - | - | -
r_1705_1_fwd_complex_formation | KLMA_30601_folding [cell envelope] → r 1705 1 fwd complex [cytoplasm] | several | - | - | -
r_1705_1_rvs_complex_formation | KLMA_30601_folding [cell envelope] → r 1705 1 rvs complex [cytoplasm] | several | - | - | -
KLMA_30607_Post_translation_PSTA_sec_BIP_NEFS_complex | 17 ATP [cytoplasm] + 17 H2O [cytoplasm] + KLMA 30607 translocate 3 [cytoplasm] → 17 H+ [cytoplasm] + 17 ADP [cytoplasm] + 17 phosphate [cytoplasm] + KLMA_30607 [endoplasmic reticulum] | several | - | - | -
KLMA_30607_Survaliancecplx formation of misfoled protein_Yos9p_Hrd1p_Hrd3p | 8 Ubiquitin for Transfer [cytoplasm] + KLMA_30607_misf_G5 [endoplasmic reticulum] → 8 Ubiquitin [cytoplasm] + KLMA 30607 misf G6 [cytoplasm] | several | - | - | -
KLMA 30607 mature LDSV Arf1p Sec3p Sec5p Sec6p Sec8p Sec10p Sec15p Exo70p Exo84p Sec4p Chc1p Clc1p | H2O [cytoplasm] + GTP [cytoplasm] + KLMA 30607 mature[Golgi] [Golgi] → H+ [cytoplasm] + phosphate [cytoplasm] + GDP [cytoplasm] + KLMA_30607_folding [cell envelope] | several | - | - | -
r_1321_22_fwd_complex_formation | KLMA_30607_folding [cell envelope] → r 1321 22 fwd complex [cytoplasm] | several | - | - | -
r_1321_22_rvs_complex_formation | KLMA_30607_folding [cell envelope] → r 1321 22 rvs complex [cytoplasm] | several | - | - | -
r_1323_22_fwd_complex_formation | KLMA_30607_folding [cell envelope] → r 1323 22 fwd complex [cytoplasm] | several | - | - | -
r_1323_22_rvs_complex_formation | KLMA_30607_folding [cell envelope] → r 1323 22 rvs complex [cytoplasm] | several | - | - | -
r_1324_22_fwd_complex_formation | KLMA_30607_folding [cell envelope] → r 1324 22 fwd complex [cytoplasm] | several | - | - | -
r_1324_22_rvs_complex_formation | KLMA_30607_folding [cell envelope] → r 1324 22 rvs complex [cytoplasm] | several | - | - | -
r_1331_22_fwd_complex_formation | KLMA_30607_folding [cell envelope] → r 1331 22 fwd complex [cytoplasm] | several | - | - | -
r_1331_22_rvs_complex_formation | KLMA_30607_folding [cell envelope] → r 1331 22 rvs complex [cytoplasm] | several | - | - | -
r_1334_22_fwd_complex_formation | KLMA_30607_folding [cell envelope] → r 1334 22 fwd complex [cytoplasm] | several | - | - | -
r_1334_22_rvs_complex_formation | KLMA_30607_folding [cell envelope] → r 1334 22 rvs complex [cytoplasm] | several | - | - | -
r_1335_22_fwd_complex_formation | KLMA_30607_folding [cell envelope] → r 1335 22 fwd complex [cytoplasm] | several | - | - | -
r_1335_22_rvs_complex_formation | KLMA_30607_folding [cell envelope] → r 1335 22 rvs complex [cytoplasm] | several | - | - | -
r_1336_22_fwd_complex_formation | KLMA_30607_folding [cell envelope] → r 1336 22 fwd complex [cytoplasm] | several | - | - | -
r_1336_22_rvs_complex_formation | KLMA_30607_folding [cell envelope] → r 1336 22 rvs complex [cytoplasm] | several | - | - | -
r_1337_22_fwd_complex_formation | KLMA_30607_folding [cell envelope] → r 1337 22 fwd complex [cytoplasm] | several | - | - | -
r_1337_22_rvs_complex_formation | KLMA_30607_folding [cell envelope] → r 1337 22 rvs complex [cytoplasm] | several | - | - | -
r_1338_22_fwd_complex_formation | KLMA_30607_folding [cell envelope] → r 1338 22 fwd complex [cytoplasm] | several | - | - | -
r_1338_22_rvs_complex_formation | KLMA_30607_folding [cell envelope] → r 1338 22 rvs complex [cytoplasm] | several | - | - | -
r_1339_22_fwd_complex_formation | KLMA_30607_folding [cell envelope] → r 1339 22 fwd complex [cytoplasm] | several | - | - | -
r_1339_22_rvs_complex_formation | KLMA_30607_folding [cell envelope] → r 1339 22 rvs complex [cytoplasm] | several | - | - | -
r_1343_22_fwd_complex_formation | KLMA_30607_folding [cell envelope] → r 1343 22 fwd complex [cytoplasm] | several | - | - | -
r_1343_22_rvs_complex_formation | KLMA_30607_folding [cell envelope] → r 1343 22 rvs complex [cytoplasm] | several | - | - | -
r_1344_22_fwd_complex_formation | KLMA_30607_folding [cell envelope] → r 1344 22 fwd complex [cytoplasm] | several | - | - | -
r_1344_22_rvs_complex_formation | KLMA_30607_folding [cell envelope] → r 1344 22 rvs complex [cytoplasm] | several | - | - | -
r_1350_22_fwd_complex_formation | KLMA_30607_folding [cell envelope] → r 1350 22 fwd complex [cytoplasm] | several | - | - | -
r_1350_22_rvs_complex_formation | KLMA_30607_folding [cell envelope] → r 1350 22 rvs complex [cytoplasm] | several | - | - | -
r_1355_22_fwd_complex_formation | KLMA_30607_folding [cell envelope] → r 1355 22 fwd complex [cytoplasm] | several | - | - | -
r_1355_22_rvs_complex_formation | KLMA_30607_folding [cell envelope] → r 1355 22 rvs complex [cytoplasm] | several | - | - | -
r_1380_20_fwd_complex_formation | KLMA_30607_folding [cell envelope] → r 1380 20 fwd complex [cytoplasm] | several | - | - | -
r_1380_20_rvs_complex_formation | KLMA_30607_folding [cell envelope] → r 1380 20 rvs complex [cytoplasm] | several | - | - | -
r_1381_20_fwd_complex_formation | KLMA_30607_folding [cell envelope] → r 1381 20 fwd complex [cytoplasm] | several | - | - | -
r_1381_20_rvs_complex_formation | KLMA_30607_folding [cell envelope] → r 1381 20 rvs complex [cytoplasm] | several | - | - | -
r_1382_23_fwd_complex_formation | KLMA_30607_folding [cell envelope] → r 1382 23 fwd complex [cytoplasm] | several | - | - | -
r_1382_23_rvs_complex_formation | KLMA_30607_folding [cell envelope] → r 1382 23 rvs complex [cytoplasm] | several | - | - | -
r_1390_22_fwd_complex_formation | KLMA_30607_folding [cell envelope] → r 1390 22 fwd complex [cytoplasm] | several | - | - | -
r_1390_22_rvs_complex_formation | KLMA_30607_folding [cell envelope] → r 1390 22 rvs complex [cytoplasm] | several | - | - | -
r_1398_22_fwd_complex_formation | KLMA_30607_folding [cell envelope] → r 1398 22 fwd complex [cytoplasm] | several | - | - | -
r_1398_22_rvs_complex_formation | KLMA_30607_folding [cell envelope] → r 1398 22 rvs complex [cytoplasm] | several | - | - | -
r_1426_14_fwd_complex_formation | KLMA_30607_folding [cell envelope] → r 1426 14 fwd complex [cytoplasm] | several | - | - | -
r_1426_14_rvs_complex_formation | KLMA_30607_folding [cell envelope] → r 1426 14 rvs complex [cytoplasm] | several | - | - | -
r_1434_14_fwd_complex_formation | KLMA_30607_folding [cell envelope] → r 1434 14 fwd complex [cytoplasm] | several | - | - | -
r_1434_14_rvs_complex_formation | KLMA_30607_folding [cell envelope] → r 1434 14 rvs complex [cytoplasm] | several | - | - | -
r_1562_22_fwd_complex_formation | KLMA_30607_folding [cell envelope] → r 1562 22 fwd complex [cytoplasm] | several | - | - | -
r_1562_22_rvs_complex_formation | KLMA_30607_folding [cell envelope] → r 1562 22 rvs complex [cytoplasm] | several | - | - | -
r_1568_22_fwd_complex_formation | KLMA_30607_folding [cell envelope] → r 1568 22 fwd complex [cytoplasm] | several | - | - | -
r_1568_22_rvs_complex_formation | KLMA_30607_folding [cell envelope] → r 1568 22 rvs complex [cytoplasm] | several | - | - | -
r_1569_22_fwd_complex_formation | KLMA_30607_folding [cell envelope] → r 1569 22 fwd complex [cytoplasm] | several | - | - | -
r_1569_22_rvs_complex_formation | KLMA_30607_folding [cell envelope] → r 1569 22 rvs complex [cytoplasm] | several | - | - | -
r_1585_22_fwd_complex_formation | KLMA_30607_folding [cell envelope] → r 1585 22 fwd complex [cytoplasm] | several | - | - | -
r_1585_22_rvs_complex_formation | KLMA_30607_folding [cell envelope] → r 1585 22 rvs complex [cytoplasm] | several | - | - | -
KLMA_30617 Signal peptidase | H2O [cytoplasm] + KLMA 30617 translocate 3 [cytoplasm] → KLMA_30617 [endoplasmic reticulum] + KLMA_30617_sp [endoplasmic reticulum] | several | - | - | -
KLMA_30617_ERNG_NG_OSTC_complex ER N-glycosylation | 2 Glucose(3)Mannose(9)GlucoseNAc(2)-PP-dolichol [endoplasmic reticulum] + KLMA_30617 [endoplasmic reticulum] → 2 dolichyl phosphate[endoplasmic reticulum] + KLMA_30617_G3M9 [endoplasmic reticulum] | several | - | - | -
KLMA_30617_export sp to cytosol | KLMA_30617_sp [endoplasmic reticulum] → KLMA 30617 sp [cytoplasm] | several | - | - | -
KLMA_30617_M9_Survaliancecplx formation of misfoled protein_Yos9p_Hrd1p_Hrd3p | 8 Ubiquitin for Transfer [cytoplasm] + KLMA_30617_M9_misf_G5 [endoplasmic reticulum] → 8 Ubiquitin [cytoplasm] + KLMA 30617 M9 misf G6 [cytoplasm] | several | - | - | -
KLMA 30617 M9 ERAD sec Dsk2p Rad23p Png1p Uba1p complex | KLMA 30617 M9 misf G6 [cytoplasm] → 4 N-acetyl-alpha-D-glucosamine 1-phosphate [cytoplasm] + 14 D-mannose [endoplasmic reticulum] + KLMA 30617 misfolding [cytoplasm] | several | - | - | -
KLMA 30617 M8 GNG G4 mature LDSV Arf1p Sec3p Sec5p Sec6p Sec8p Sec10p Sec15p Exo70p Exo84p Sec4p Chc1p Clc1p | H2O [cytoplasm] + GTP [cytoplasm] + KLMA 30617 M8 GNG G4 mature[Golgi] [Golgi] → H+ [cytoplasm] + phosphate [cytoplasm] + GDP [cytoplasm] + KLMA_30617_folding [cell envelope] | several | - | - | -
r_1631_6_fwd_complex_formation | KLMA_30617_folding [cell envelope] → r 1631 6 fwd complex [cytoplasm] | several | - | - | -
r_1631_6_rvs_complex_formation | KLMA_30617_folding [cell envelope] → r 1631 6 rvs complex [cytoplasm] | several | - | - | -
Importing KLMA_30631 into m | KLMA 30631 peptide [cytoplasm] → KLMA 30631 peptide [mitochondrion] | several | - | - | -
export KLMA_30631 subunit from m | KLMA 30631 subunit [mitochondrion] → KLMA 30631 subunit [cytoplasm] | several | - | - | -
Importing KLMA_30640 into p | KLMA 30640 peptide [cytoplasm] → KLMA 30640 peptide [peroxisome] | several | - | - | -
export KLMA_30640 subunit from p | KLMA 30640 subunit [peroxisome] → KLMA 30640 subunit [cytoplasm] | several | - | - | -
Importing KLMA_30654 into m | KLMA 30654 peptide [cytoplasm] → KLMA 30654 peptide [mitochondrion] | several | - | - | -
export KLMA_30654 subunit from m | KLMA 30654 subunit [mitochondrion] → KLMA 30654 subunit [cytoplasm] | several | - | - | -
Importing KLMA_30672 into v | KLMA 30672 peptide [cytoplasm] → KLMA 30672 peptide [vacuole] | several | - | - | -
export KLMA_30672 subunit from v | KLMA 30672 subunit [vacuole] → KLMA 30672 subunit [cytoplasm] | several | - | - | -
Importing KLMA_30679 into m | KLMA 30679 peptide [cytoplasm] → KLMA 30679 peptide [mitochondrion] | several | - | - | -
export KLMA_30679 subunit from m | KLMA 30679 subunit [mitochondrion] → KLMA 30679 subunit [cytoplasm] | several | - | - | -
Importing KLMA_30695 into m | KLMA 30695 peptide [cytoplasm] → KLMA 30695 peptide [mitochondrion] | several | - | - | -
export KLMA_30695 subunit from m | KLMA 30695 subunit [mitochondrion] → KLMA 30695 subunit [cytoplasm] | several | - | - | -
Importing KLMA_30722 into m | KLMA 30722 peptide [cytoplasm] → KLMA 30722 peptide [mitochondrion] | several | - | - | -
export KLMA_30722 subunit from m | KLMA 30722 subunit [mitochondrion] → KLMA 30722 subunit [cytoplasm] | several | - | - | -
KLMA_30728_Post_translation_PSTA_sec_BIP_NEFS_complex | 14 ATP [cytoplasm] + 14 H2O [cytoplasm] + KLMA 30728 translocate 3 [cytoplasm] → 14 H+ [cytoplasm] + 14 ADP [cytoplasm] + 14 phosphate [cytoplasm] + KLMA_30728 [endoplasmic reticulum] | several | - | - | -
KLMA_30728_Survaliancecplx formation of misfoled protein_Yos9p_Hrd1p_Hrd3p | 8 Ubiquitin for Transfer [cytoplasm] + KLMA_30728_misf_G5 [endoplasmic reticulum] → 8 Ubiquitin [cytoplasm] + KLMA 30728 misf G6 [cytoplasm] | several | - | - | -
KLMA 30728 mature LDSV Arf1p Sec3p Sec5p Sec6p Sec8p Sec10p Sec15p Exo70p Exo84p Sec4p Chc1p Clc1p | H2O [cytoplasm] + GTP [cytoplasm] + KLMA 30728 mature[Golgi] [Golgi] → H+ [cytoplasm] + phosphate [cytoplasm] + GDP [cytoplasm] + KLMA_30728_folding [cell envelope] | several | - | - | -
r_1321_16_fwd_complex_formation | KLMA_30728_folding [cell envelope] → r 1321 16 fwd complex [cytoplasm] | several | - | - | -
r_1321_16_rvs_complex_formation | KLMA_30728_folding [cell envelope] → r 1321 16 rvs complex [cytoplasm] | several | - | - | -
r_1323_16_fwd_complex_formation | KLMA_30728_folding [cell envelope] → r 1323 16 fwd complex [cytoplasm] | several | - | - | -
r_1323_16_rvs_complex_formation | KLMA_30728_folding [cell envelope] → r 1323 16 rvs complex [cytoplasm] | several | - | - | -
r_1324_16_fwd_complex_formation | KLMA_30728_folding [cell envelope] → r 1324 16 fwd complex [cytoplasm] | several | - | - | -
r_1324_16_rvs_complex_formation | KLMA_30728_folding [cell envelope] → r 1324 16 rvs complex [cytoplasm] | several | - | - | -
r_1331_16_fwd_complex_formation | KLMA_30728_folding [cell envelope] → r 1331 16 fwd complex [cytoplasm] | several | - | - | -
r_1331_16_rvs_complex_formation | KLMA_30728_folding [cell envelope] → r 1331 16 rvs complex [cytoplasm] | several | - | - | -
r_1334_16_fwd_complex_formation | KLMA_30728_folding [cell envelope] → r 1334 16 fwd complex [cytoplasm] | several | - | - | -
r_1334_16_rvs_complex_formation | KLMA_30728_folding [cell envelope] → r 1334 16 rvs complex [cytoplasm] | several | - | - | -
r_1335_16_fwd_complex_formation | KLMA_30728_folding [cell envelope] → r 1335 16 fwd complex [cytoplasm] | several | - | - | -
r_1335_16_rvs_complex_formation | KLMA_30728_folding [cell envelope] → r 1335 16 rvs complex [cytoplasm] | several | - | - | -
r_1336_16_fwd_complex_formation | KLMA_30728_folding [cell envelope] → r 1336 16 fwd complex [cytoplasm] | several | - | - | -
r_1336_16_rvs_complex_formation | KLMA_30728_folding [cell envelope] → r 1336 16 rvs complex [cytoplasm] | several | - | - | -
r_1337_16_fwd_complex_formation | KLMA_30728_folding [cell envelope] → r 1337 16 fwd complex [cytoplasm] | several | - | - | -
r_1337_16_rvs_complex_formation | KLMA_30728_folding [cell envelope] → r 1337 16 rvs complex [cytoplasm] | several | - | - | -
r_1338_16_fwd_complex_formation | KLMA_30728_folding [cell envelope] → r 1338 16 fwd complex [cytoplasm] | several | - | - | -
r_1338_16_rvs_complex_formation | KLMA_30728_folding [cell envelope] → r 1338 16 rvs complex [cytoplasm] | several | - | - | -
r_1339_16_fwd_complex_formation | KLMA_30728_folding [cell envelope] → r 1339 16 fwd complex [cytoplasm] | several | - | - | -
r_1339_16_rvs_complex_formation | KLMA_30728_folding [cell envelope] → r 1339 16 rvs complex [cytoplasm] | several | - | - | -
r_1343_16_fwd_complex_formation | KLMA_30728_folding [cell envelope] → r 1343 16 fwd complex [cytoplasm] | several | - | - | -
r_1343_16_rvs_complex_formation | KLMA_30728_folding [cell envelope] → r 1343 16 rvs complex [cytoplasm] | several | - | - | -
r_1344_16_fwd_complex_formation | KLMA_30728_folding [cell envelope] → r 1344 16 fwd complex [cytoplasm] | several | - | - | -
r_1344_16_rvs_complex_formation | KLMA_30728_folding [cell envelope] → r 1344 16 rvs complex [cytoplasm] | several | - | - | -
r_1350_16_fwd_complex_formation | KLMA_30728_folding [cell envelope] → r 1350 16 fwd complex [cytoplasm] | several | - | - | -
r_1350_16_rvs_complex_formation | KLMA_30728_folding [cell envelope] → r 1350 16 rvs complex [cytoplasm] | several | - | - | -
r_1355_16_fwd_complex_formation | KLMA_30728_folding [cell envelope] → r 1355 16 fwd complex [cytoplasm] | several | - | - | -
r_1355_16_rvs_complex_formation | KLMA_30728_folding [cell envelope] → r 1355 16 rvs complex [cytoplasm] | several | - | - | -
r_1380_14_fwd_complex_formation | KLMA_30728_folding [cell envelope] → r 1380 14 fwd complex [cytoplasm] | several | - | - | -
r_1380_14_rvs_complex_formation | KLMA_30728_folding [cell envelope] → r 1380 14 rvs complex [cytoplasm] | several | - | - | -
r_1381_14_fwd_complex_formation | KLMA_30728_folding [cell envelope] → r 1381 14 fwd complex [cytoplasm] | several | - | - | -
r_1381_14_rvs_complex_formation | KLMA_30728_folding [cell envelope] → r 1381 14 rvs complex [cytoplasm] | several | - | - | -
r_1382_17_fwd_complex_formation | KLMA_30728_folding [cell envelope] → r 1382 17 fwd complex [cytoplasm] | several | - | - | -
r_1382_17_rvs_complex_formation | KLMA_30728_folding [cell envelope] → r 1382 17 rvs complex [cytoplasm] | several | - | - | -
r_1390_16_fwd_complex_formation | KLMA_30728_folding [cell envelope] → r 1390 16 fwd complex [cytoplasm] | several | - | - | -
r_1390_16_rvs_complex_formation | KLMA_30728_folding [cell envelope] → r 1390 16 rvs complex [cytoplasm] | several | - | - | -
r_1398_16_fwd_complex_formation | KLMA_30728_folding [cell envelope] → r 1398 16 fwd complex [cytoplasm] | several | - | - | -
r_1398_16_rvs_complex_formation | KLMA_30728_folding [cell envelope] → r 1398 16 rvs complex [cytoplasm] | several | - | - | -
r_1562_16_fwd_complex_formation | KLMA_30728_folding [cell envelope] → r 1562 16 fwd complex [cytoplasm] | several | - | - | -
r_1562_16_rvs_complex_formation | KLMA_30728_folding [cell envelope] → r 1562 16 rvs complex [cytoplasm] | several | - | - | -
r_1568_16_fwd_complex_formation | KLMA_30728_folding [cell envelope] → r 1568 16 fwd complex [cytoplasm] | several | - | - | -
r_1568_16_rvs_complex_formation | KLMA_30728_folding [cell envelope] → r 1568 16 rvs complex [cytoplasm] | several | - | - | -
r_1569_16_fwd_complex_formation | KLMA_30728_folding [cell envelope] → r 1569 16 fwd complex [cytoplasm] | several | - | - | -
r_1569_16_rvs_complex_formation | KLMA_30728_folding [cell envelope] → r 1569 16 rvs complex [cytoplasm] | several | - | - | -
r_1585_16_fwd_complex_formation | KLMA_30728_folding [cell envelope] → r 1585 16 fwd complex [cytoplasm] | several | - | - | -
r_1585_16_rvs_complex_formation | KLMA_30728_folding [cell envelope] → r 1585 16 rvs complex [cytoplasm] | several | - | - | -
r_1586_16_fwd_complex_formation | KLMA_30728_folding [cell envelope] → r 1586 16 fwd complex [cytoplasm] | several | - | - | -
r_1586_16_rvs_complex_formation | KLMA_30728_folding [cell envelope] → r 1586 16 rvs complex [cytoplasm] | several | - | - | -
r_1588_16_fwd_complex_formation | KLMA_30728_folding [cell envelope] → r 1588 16 fwd complex [cytoplasm] | several | - | - | -
r_1588_16_rvs_complex_formation | KLMA_30728_folding [cell envelope] → r 1588 16 rvs complex [cytoplasm] | several | - | - | -
KLMA_40003 Signal peptidase | H2O [cytoplasm] + KLMA 40003 translocate 3 [cytoplasm] → KLMA_40003 [endoplasmic reticulum] + KLMA_40003_sp [endoplasmic reticulum] | several | - | - | -
KLMA_40003_export sp to cytosol | KLMA_40003_sp [endoplasmic reticulum] → KLMA 40003 sp [cytoplasm] | several | - | - | -
KLMA_40003_GPI_G6_OG_M1_M9_Survaliancecplx formation of misfoled protein_Yos9p_Hrd1p_Hrd3p | 8 Ubiquitin for Transfer [cytoplasm] + KLMA_40003_GPI_G6_OG_M1_M9_misf_G5 [endoplasmic reticulum] → 8 Ubiquitin [cytoplasm] + KLMA 40003 GPI G6 OG M1 M9 misf G6 [cytoplasm] | several | - | - | -
KLMA 40003 GPI G6 OG M1 M9 ERAD sec Dsk2p Rad23p Png1p Uba1p complex | KLMA 40003 GPI G6 OG M1 M9 misf G6 [cytoplasm] → 22 N-acetyl-alpha-D-glucosamine 1-phosphate [cytoplasm] + 79 D-mannose [endoplasmic reticulum] + KLMA 40003 misfolding [cytoplasm] | several | - | - | -
KLMA 40003 GPI G6 OG M1 M8 GNG G4 GOG G2 mature HDSVI Arf1p Pep12p Swa2p Chc1p Clc1p Apl4p Apl2p Apm1p Aps1p | H2O [cytoplasm] + GTP [cytoplasm] + KLMA 40003 GPI G6 OG M1 M8 GNG G4 GOG G2 mature[Golgi] [Golgi] → H+ [cytoplasm] + phosphate [cytoplasm] + GDP [cytoplasm] + KLMA_40003_GPI_G6_OG_M1_M8_GNG_G4_GOG_G2_mature [cell envelope] | several | - | - | -
KLMA 40003 GPI G6 OG M1 M8 GNG G4 GOG G2 mature HDSVII Vps1p Chc1p Clc1p | H2O [cytoplasm] + GTP [cytoplasm] + KLMA_40003_GPI_G6_OG_M1_M8_GNG_G4_GOG_G2_mature [cell envelope] → H+ [cytoplasm] + phosphate [cytoplasm] + GDP [cytoplasm] + KLMA 40003 folding [extracellular] | several | - | - | -
r_0936_1_complex_formation | KLMA 40003 folding [extracellular] → r 0936 1 complex [cytoplasm] | several | - | - | -
r_1180_1_complex_formation | KLMA 40003 folding [extracellular] → r 1180 1 complex [cytoplasm] | several | - | - | -
KLMA_40006_Post_translation_PSTA_sec_BIP_NEFS_complex | 13 ATP [cytoplasm] + 13 H2O [cytoplasm] + KLMA 40006 translocate 3 [cytoplasm] → 13 H+ [cytoplasm] + 13 ADP [cytoplasm] + 13 phosphate [cytoplasm] + KLMA_40006 [endoplasmic reticulum] | several | - | - | -
KLMA_40006_Survaliancecplx formation of misfoled protein_Yos9p_Hrd1p_Hrd3p | 8 Ubiquitin for Transfer [cytoplasm] + KLMA_40006_misf_G5 [endoplasmic reticulum] → 8 Ubiquitin [cytoplasm] + KLMA 40006 misf G6 [cytoplasm] | several | - | - | -
KLMA 40006 mature LDSV Arf1p Sec3p Sec5p Sec6p Sec8p Sec10p Sec15p Exo70p Exo84p Sec4p Chc1p Clc1p | H2O [cytoplasm] + GTP [cytoplasm] + KLMA 40006 mature[Golgi] [Golgi] → H+ [cytoplasm] + phosphate [cytoplasm] + GDP [cytoplasm] + KLMA_40006_folding [cell envelope] | several | - | - | -
r_1310_6_fwd_complex_formation | KLMA_40006_folding [cell envelope] → r 1310 6 fwd complex [cytoplasm] | several | - | - | -
r_1310_6_rvs_complex_formation | KLMA_40006_folding [cell envelope] → r 1310 6 rvs complex [cytoplasm] | several | - | - | -
r_1360_6_fwd_complex_formation | KLMA_40006_folding [cell envelope] → r 1360 6 fwd complex [cytoplasm] | several | - | - | -
r_1360_6_rvs_complex_formation | KLMA_40006_folding [cell envelope] → r 1360 6 rvs complex [cytoplasm] | several | - | - | -
r_1478_14_fwd_complex_formation | KLMA_40006_folding [cell envelope] → r 1478 14 fwd complex [cytoplasm] | several | - | - | -
r_1478_14_rvs_complex_formation | KLMA_40006_folding [cell envelope] → r 1478 14 rvs complex [cytoplasm] | several | - | - | -
KLMA_40009 Signal peptidase | H2O [cytoplasm] + KLMA 40009 translocate 3 [cytoplasm] → KLMA_40009 [endoplasmic reticulum] + KLMA_40009_sp [endoplasmic reticulum] | several | - | - | -
KLMA_40009_ERNG_NG_OSTC_complex ER N-glycosylation | 2 Glucose(3)Mannose(9)GlucoseNAc(2)-PP-dolichol [endoplasmic reticulum] + KLMA_40009 [endoplasmic reticulum] → 2 dolichyl phosphate[endoplasmic reticulum] + KLMA_40009_G3M9 [endoplasmic reticulum] | several | - | - | -
KLMA_40009_export sp to cytosol | KLMA_40009_sp [endoplasmic reticulum] → KLMA 40009 sp [cytoplasm] | several | - | - | -
KLMA_40009_M9_Survaliancecplx formation of misfoled protein_Yos9p_Hrd1p_Hrd3p | 8 Ubiquitin for Transfer [cytoplasm] + KLMA_40009_M9_misf_G5 [endoplasmic reticulum] → 8 Ubiquitin [cytoplasm] + KLMA 40009 M9 misf G6 [cytoplasm] | several | - | - | -
KLMA 40009 M9 ERAD sec Dsk2p Rad23p Png1p Uba1p complex | KLMA 40009 M9 misf G6 [cytoplasm] → 4 N-acetyl-alpha-D-glucosamine 1-phosphate [cytoplasm] + 14 D-mannose [endoplasmic reticulum] + KLMA 40009 misfolding [cytoplasm] | several | - | - | -
KLMA 40009 M8 GNG G4 mature LDSV Arf1p Sec3p Sec5p Sec6p Sec8p Sec10p Sec15p Exo70p Exo84p Sec4p Chc1p Clc1p | H2O [cytoplasm] + GTP [cytoplasm] + KLMA 40009 M8 GNG G4 mature[Golgi] [Golgi] → H+ [cytoplasm] + phosphate [cytoplasm] + GDP [cytoplasm] + KLMA_40009_folding [cell envelope] | several | - | - | -
r_1314_2_fwd_complex_formation | KLMA_40009_folding [cell envelope] → r 1314 2 fwd complex [cytoplasm] | several | - | - | -
r_1314_2_rvs_complex_formation | KLMA_40009_folding [cell envelope] → r 1314 2 rvs complex [cytoplasm] | several | - | - | -
KLMA_40019 Signal peptidase | H2O [cytoplasm] + KLMA 40019 translocate 3 [cytoplasm] → KLMA_40019 [endoplasmic reticulum] + KLMA_40019_sp [endoplasmic reticulum] | several | - | - | -
KLMA_40019_ERNG_NG_OSTC_complex ER N-glycosylation | 6 Glucose(3)Mannose(9)GlucoseNAc(2)-PP-dolichol [endoplasmic reticulum] + KLMA_40019 [endoplasmic reticulum] → 6 dolichyl phosphate[endoplasmic reticulum] + KLMA_40019_G3M9 [endoplasmic reticulum] | several | - | - | -
KLMA_40019_export sp to cytosol | KLMA_40019_sp [endoplasmic reticulum] → KLMA 40019 sp [cytoplasm] | several | - | - | -
KLMA_40019_M9_Survaliancecplx formation of misfoled protein_Yos9p_Hrd1p_Hrd3p | 8 Ubiquitin for Transfer [cytoplasm] + KLMA_40019_M9_misf_G5 [endoplasmic reticulum] → 8 Ubiquitin [cytoplasm] + KLMA 40019 M9 misf G6 [cytoplasm] | several | - | - | -
KLMA 40019 M9 ERAD sec Dsk2p Rad23p Png1p Uba1p complex | KLMA 40019 M9 misf G6 [cytoplasm] → 12 N-acetyl-alpha-D-glucosamine 1-phosphate [cytoplasm] + 42 D-mannose [endoplasmic reticulum] + KLMA 40019 misfolding [cytoplasm] | several | - | - | -
KLMA 40019 M8 GNG G4 mature LDSV Arf1p Sec3p Sec5p Sec6p Sec8p Sec10p Sec15p Exo70p Exo84p Sec4p Chc1p Clc1p | H2O [cytoplasm] + GTP [cytoplasm] + KLMA 40019 M8 GNG G4 mature[Golgi] [Golgi] → H+ [cytoplasm] + phosphate [cytoplasm] + GDP [cytoplasm] + KLMA_40019_folding [cell envelope] | several | - | - | -
r_1310_13_fwd_complex_formation | KLMA_40019_folding [cell envelope] → r 1310 13 fwd complex [cytoplasm] | several | - | - | -
r_1310_13_rvs_complex_formation | KLMA_40019_folding [cell envelope] → r 1310 13 rvs complex [cytoplasm] | several | - | - | -
r_1360_13_fwd_complex_formation | KLMA_40019_folding [cell envelope] → r 1360 13 fwd complex [cytoplasm] | several | - | - | -
r_1360_13_rvs_complex_formation | KLMA_40019_folding [cell envelope] → r 1360 13 rvs complex [cytoplasm] | several | - | - | -
r_1478_27_fwd_complex_formation | KLMA_40019_folding [cell envelope] → r 1478 27 fwd complex [cytoplasm] | several | - | - | -
r_1478_27_rvs_complex_formation | KLMA_40019_folding [cell envelope] → r 1478 27 rvs complex [cytoplasm] | several | - | - | -
Importing KLMA_40047 into m | KLMA 40047 peptide [cytoplasm] → KLMA 40047 peptide [mitochondrion] | several | - | - | -
export KLMA_40047 subunit from m | KLMA 40047 subunit [mitochondrion] → KLMA 40047 subunit [cytoplasm] | several | - | - | -
KLMA_40070 Signal peptidase | H2O [cytoplasm] + KLMA 40070 translocate 3 [cytoplasm] → KLMA_40070 [endoplasmic reticulum] + KLMA_40070_sp [endoplasmic reticulum] | several | - | - | -
KLMA_40070_export sp to cytosol | KLMA_40070_sp [endoplasmic reticulum] → KLMA 40070 sp [cytoplasm] | several | - | - | -
KLMA_40070_GPI_G6_M9_Survaliancecplx formation of misfoled protein_Yos9p_Hrd1p_Hrd3p | 8 Ubiquitin for Transfer [cytoplasm] + KLMA_40070_GPI_G6_M9_misf_G5 [endoplasmic reticulum] → 8 Ubiquitin [cytoplasm] + KLMA 40070 GPI G6 M9 misf G6 [cytoplasm] | several | - | - | -
KLMA 40070 GPI G6 M9 ERAD sec Dsk2p Rad23p Png1p Uba1p complex | KLMA 40070 GPI G6 M9 misf G6 [cytoplasm] → 8 N-acetyl-alpha-D-glucosamine 1-phosphate [cytoplasm] + 28 D-mannose [endoplasmic reticulum] + KLMA 40070 misfolding [cytoplasm] | several | - | - | -
KLMA 40070 GPI G6 M8 GNG G4 mature CPYI Gga1p Gga2p Arf1p Apl4p Apl2p Apm1p Aps1p Chc1p Clc1p Pep12p Vps45p Vps5p Swa2p | 4 H2O [cytoplasm] + 4 GTP [cytoplasm] + KLMA 40070 GPI G6 M8 GNG G4 mature[Golgi] [Golgi] → 4 H+ [cytoplasm] + 4 phosphate [cytoplasm] + 4 GDP [cytoplasm] + KLMA 40070 GPI G6 M8 GNG G4 mature CPY G1 [vacuole] | several | - | - | -
KLMA 40070 GPI G6 M8 GNG G4 mature CPYII Vps4p Vps27p Apl6p Aps3p Apm3p Apl5p Vam3p | ATP [cytoplasm] + H2O [cytoplasm] + KLMA 40070 GPI G6 M8 GNG G4 mature CPY G1 [vacuole] → H+ [cytoplasm] + ADP [cytoplasm] + phosphate [cytoplasm] + KLMA 40070 folding [vacuole] | several | - | - | -
r_1353_4_complex_formation | KLMA 40070 folding [vacuole] → r 1353 4 complex [cytoplasm] | several | - | - | -
Importing KLMA_40083 into p | KLMA 40083 peptide [cytoplasm] → KLMA 40083 peptide [peroxisome] | several | - | - | -
export KLMA_40083 subunit from p | KLMA 40083 subunit [peroxisome] → KLMA 40083 subunit [cytoplasm] | several | - | - | -
KLMA_40084 Signal peptidase | H2O [cytoplasm] + KLMA 40084 translocate 3 [cytoplasm] → KLMA_40084 [endoplasmic reticulum] + KLMA_40084_sp [endoplasmic reticulum] | several | - | - | -
KLMA_40084_ERNG_NG_OSTC_complex ER N-glycosylation | 4 Glucose(3)Mannose(9)GlucoseNAc(2)-PP-dolichol [endoplasmic reticulum] + KLMA_40084 [endoplasmic reticulum] → 4 dolichyl phosphate[endoplasmic reticulum] + KLMA_40084_G3M9 [endoplasmic reticulum] | several | - | - | -